phaeogem Thalassiosira pseudonana: 1,3-propanediol biosynthesis (engineered)
Organism: Thalassiosira pseudonana
5 reactions and 27 genes.

1. glucokinase
   D-glucopyranose + ATP => D-glucopyranose 6-phosphate + ADP + H+  (cytosol)
   Genes: (THAPSDRAFT_268372) or (THAPSDRAFT_261320) or (THAPSDRAFT_263566) or (THAPSDRAFT_263374)

2. glucose-6-phosphate isomerase
   α-D-glucose 6-phosphate <=> β-D-fructofuranose 6-phosphate  (cytosol)
   Genes: (THAPSDRAFT_38266) or (THAPSDRAFT_270302) or (THAPSDRAFT_270301) or (THAPSDRAFT_bd780) or (THAPSDRAFT_39973)

3. phosphofructokinase
   ATP + β-D-fructofuranose 6-phosphate => H+ + ADP + β-D-fructofuranose 1,6-bisphosphate  (cytosol)
   Genes: (THAPSDRAFT_20804 and THAPSDRAFT_4824 and THAPSDRAFT_6605) or (THAPSDRAFT_8042) or (THAPSDRAFT_31232) or (THAPSDRAFT_22213)

4. fructose-bisphosphate aldolase
   β-D-fructofuranose 1,6-bisphosphate <=> D-glyceraldehyde 3-phosphate + glycerone phosphate  (cytosol)
   Genes: (THAPSDRAFT_11761) or (THAPSDRAFT_10142) or (THAPSDRAFT_22768) or (THAPSDRAFT_9617) or (THAPSDRAFT_270396 and THAPSDRAFT_21748) or (THAPSDRAFT_2049 and THAPSDRAFT_11176)

5. glycerol-3-phosphate dehydrogenase
   glycerone phosphate + NADH + H+ => NAD+ + sn-glycerol 3-phosphate  (cytosol)
   Genes: (THAPSDRAFT_260786) or (THAPSDRAFT_31003) or (THAPSDRAFT_25583) or (THAPSDRAFT_40073 and THAPSDRAFT_31003) or (THAPSDRAFT_40073)

Genes: THAPSDRAFT_260786, THAPSDRAFT_31003, THAPSDRAFT_25583, THAPSDRAFT_40073, THAPSDRAFT_20804, THAPSDRAFT_4824, THAPSDRAFT_6605, THAPSDRAFT_8042, THAPSDRAFT_31232, THAPSDRAFT_22213, THAPSDRAFT_11761, THAPSDRAFT_10142, THAPSDRAFT_22768, THAPSDRAFT_9617, THAPSDRAFT_270396, THAPSDRAFT_21748, THAPSDRAFT_2049, THAPSDRAFT_11176, THAPSDRAFT_268372, THAPSDRAFT_261320, THAPSDRAFT_263566, THAPSDRAFT_263374, THAPSDRAFT_38266, THAPSDRAFT_270302, THAPSDRAFT_270301, THAPSDRAFT_bd780, THAPSDRAFT_39973